Cardiolipin Biosynthesis CL(20:4(5Z,8Z,11Z,14Z)/18:2(9Z,11Z)/18:2(9Z,12Z)/18:2(9Z,12Z)) (SMP0701737)

Organism: Rattus norvegicus
Category: Metabolite Pathway / Metabolic

Description
Cardiolipin (CL) is an important component of the inner mitochondrial membrane where it constitutes about 20% of the total lipid composition. It is essential for the optimal function of numerous enzymes that are involved in mitochondrial energy metabolism (Wikipedia). Cardiolipin biosynthesis occurs mainly in the mitochondria, but there also exists an alternative synthesis route for CDP-diacylglycerol that takes place in the endoplasmic reticulum. This second route may supplement this pathway. All membrane-localized enzymes are coloured dark green in the image. First, dihydroxyacetone phosphate (or glycerone phosphate) from glycolysis is used by the cytosolic enzyme glycerol-3-phosphate dehydrogenase [NAD(+)] to synthesize sn-glycerol 3-phosphate. Second, the mitochondrial outer membrane enzyme glycerol-3-phosphate acyltransferase esterifies an acyl-group to the sn-1 position of sn-glycerol 3-phosphate to form 1-acyl-sn-glycerol 3-phosphate (lysophosphatidic acid or LPA). Third, the enzyme 1-acyl-sn-glycerol-3-phosphate acyltransferase converts LPA into phosphatidic acid (PA or 1,2-diacyl-sn-glycerol 3-phosphate) by esterifying an acyl-group to the sn-2 position of the glycerol backbone. PA is then transferred to the inner mitochondrial membrane to continue cardiolipin synthesis. Fourth, magnesium-dependent phosphatidate cytidylyltransferase catalyzes the conversion of PA into CDP-diacylglycerol. Fifth, CDP-diacylglycerol--glycerol-3-phosphate 3-phosphatidyltransferase synthesizes phosphatidylglycerophosphate (PGP). Sixth, phosphatidylglycerophosphatase and protein-tyrosine phosphatase dephosphorylates PGP to form phosphatidylglycerol (PG). Last, cardiolipin synthase catalyzes the synthesis of cardiolipin by transferring a phosphatidyl group from a second CDP-diacylglycerol to PG. It requires a divalent metal cation cofactor.

References
PMID 15057822, PMID 22673903, PMID 15489334, PMID 15632090